A KEGG organism pathway
Organism: Cupriavidus sp. P-10 (Prokaryotes > Bacteria > Betaproteobacteria > Cupriavidus)
Projected from a reference pathway through KEGG orthologs, so not all of it need apply to this organism.
Only part of this genome's gene assignments is listed here.

[Interactions and regulation (reference wiring, genes placed by orthology)]
- D-Mannose is linked to CTP10_R02660 [manXa] (relation type not given).
- CTP10_R02660 [manXa] is linked to D-Mannose 6-phosphate (relation type not given).
- Nitrogen is linked to ptsN (relation type not given).

[Genes]
- CTP10_R02660: PTS sugar transporter subunit IIA [K02793; EC 2.7.1.191]
- ptsN (CTP10_R03280): nitrogen PTS system EIIA component [K02806; EC 2.7.1.-]
- ptsP (CTP10_R02680): phosphoenolpyruvate-protein phosphotransferase (PTS system enzyme I) [K08483; EC 2.7.3.9]

Name of this pathway: Phosphotransferase system (PTS) - Cupriavidus sp. P-10
KEGG pathway cupp02060
Class: Environmental Information Processing > Membrane transport
